Nucleotide metabolism - Stutzerimonas zhaodongensis
KEGG pathway pzd01232
Organism: Stutzerimonas zhaodongensis (Prokaryotes > Bacteria > other Gammaproteobacteria > Stutzerimonas)
The steps and any description are KEGG's general ones. This genome's genes are matched to them by orthology.
Class: Pathway map

## Deoxyribonucleotide biosynthesis, ADP/GDP/CDP/UDP => dATP/dGTP/dCTP/dUTP (module M00053, complete in this genome)
Step 1: ADP => dADP. dADP + Thioredoxin disulfide + H2O <=> Thioredoxin + ADP (R02017, EC 1.17.4.1). Catalysed by ribonucleoside-diphosphate reductase alpha chain: KQ248_03415, KQ248_12005; ribonucleoside-diphosphate reductase beta chain: KQ248_12000.
Step 2: dADP <=> dATP. ATP + dADP <=> ADP + dATP (R01137, EC 2.7.4.6). Catalysed by nucleoside-diphosphate kinase: ndk (KQ248_11315).
Step 3: New starting compound: GDP => dGDP. dGDP + Thioredoxin disulfide + H2O <=> GDP + Thioredoxin (R02019, EC 1.17.4.1). Catalysed by ribonucleoside-diphosphate reductase alpha chain: KQ248_03415, KQ248_12005; ribonucleoside-diphosphate reductase beta chain: KQ248_12000.
Step 4: dGDP <=> dGTP. ATP + dGDP <=> ADP + dGTP (R01857, EC 2.7.4.6). Catalysed by nucleoside-diphosphate kinase: ndk.
Step 5: New starting compound: CDP => dCDP. dCDP + Thioredoxin disulfide + H2O <=> Thioredoxin + CDP (R02024, EC 1.17.4.1). Catalysed by ribonucleoside-diphosphate reductase alpha chain: KQ248_03415, KQ248_12005; ribonucleoside-diphosphate reductase beta chain: KQ248_12000.
Step 6: dCDP <=> dCTP. ATP + dCDP <=> ADP + dCTP (R02326, EC 2.7.4.6). Catalysed by nucleoside-diphosphate kinase: ndk.
Step 7: New starting compound: UDP <=> dUDP. dUDP + Thioredoxin disulfide + H2O <=> Thioredoxin + UDP (R02018, EC 1.17.4.1). Catalysed by ribonucleoside-diphosphate reductase alpha chain: KQ248_03415, KQ248_12005; ribonucleoside-diphosphate reductase beta chain: KQ248_12000.
Step 8: dUDP <=> dUTP. ATP + dUDP <=> ADP + dUTP (R02331, EC 2.7.4.6). Catalysed by nucleoside-diphosphate kinase: ndk.

## Pyrimidine deoxyribonucleotide biosynthesis, UDP => dTTP (module M00938, complete in this genome)
Step 1: UDP <=> dUDP. Reaction R02018 (KQ248_03415, KQ248_12005, KQ248_12000), as in step 7 of module M00053.
Step 2: dUDP <=> dUTP. Reaction R02331 (ndk), as in step 8 of module M00053.
Step 3: dUTP => dUMP. dUTP + H2O <=> dUMP + Diphosphate (R02100, EC 3.6.1.23). Catalysed by dUTP diphosphatase: dut (KQ248_01835).
Step 4: dUMP => dTMP. dUMP + 5,10-Methylenetetrahydrofolate <=> Dihydrofolate + dTMP (R02101, EC 2.1.1.45). Catalysed by thymidylate synthase: KQ248_02100.
Step 5: dTMP => dTDP. ATP + dTMP <=> ADP + dTDP (R02094, EC 2.7.4.9). Catalysed by dTMP kinase: tmk (KQ248_19195).
Step 6: dTDP <=> dTTP. ATP + dTDP <=> ADP + dTTP (R02093, EC 2.7.4.6). Catalysed by nucleoside-diphosphate kinase: ndk.

## Guanine ribonucleotide biosynthesis, IMP => GDP,GTP (module M00050, complete in this genome)
Step 1: IMP => Xanthosine 5'-phosphate. IMP + NAD+ + H2O <=> Xanthosine 5'-phosphate + NADH + H+ (R01130, EC 1.1.1.205). Catalysed by IMP dehydrogenase: guaB (KQ248_11435).
Step 2: Xanthosine 5'-phosphate => GMP. ATP + Xanthosine 5'-phosphate + Ammonia <=> AMP + Diphosphate + GMP (R01230, EC 6.3.5.2). Catalysed by GMP synthase (glutamine-hydrolysing): guaA (KQ248_11440). Alternatively: ATP + Xanthosine 5'-phosphate + L-Glutamine + H2O <=> AMP + Diphosphate + GMP + L-Glutamate (R01231, EC 6.3.5.2). Catalysed by GMP synthase (glutamine-hydrolysing): guaA.
Step 3: GMP <=> GDP. ATP + GMP <=> ADP + GDP (R00332, EC 2.7.4.8). Catalysed by guanylate kinase: gmk (KQ248_01880).
Step 4: GDP <=> GTP. ATP + GDP <=> ADP + GTP (R00330, EC 2.7.4.6). Catalysed by nucleoside-diphosphate kinase: ndk.

## Pyrimidine ribonucleotide biosynthesis, UMP => UDP/UTP,CDP/CTP (module M00052, complete in this genome)
Step 1: UMP <=> UDP. ATP + UMP <=> ADP + UDP (R00158, EC 2.7.4.22). Catalysed by uridylate kinase: pyrH (KQ248_19790).
Step 2: UDP <=> UTP. ATP + UDP <=> ADP + UTP (R00156, EC 2.7.4.6). Catalysed by nucleoside-diphosphate kinase: ndk.
Step 3: UTP => CTP. ATP + UTP + Ammonia <=> ADP + Orthophosphate + CTP (R00571, EC 6.3.4.2). Catalysed by CTP synthase: KQ248_19650. Alternatively: ATP + UTP + L-Glutamine + H2O <=> ADP + Orthophosphate + CTP + L-Glutamate (R00573, EC 6.3.4.2). Catalysed by CTP synthase: KQ248_19650.
Step 4: CTP <=> CDP. ATP + CDP <=> ADP + CTP (R00570, EC 2.7.4.6). Catalysed by nucleoside-diphosphate kinase: ndk.

## Adenine ribonucleotide degradation, AMP => Urate (module M00958, complete in this genome)
Step 1: AMP => IMP. Reaction R00181. No gene is listed for this step.
Step 2: IMP => Inosine. IMP + H2O <=> Inosine + Orthophosphate (R01126, EC 3.1.3.5, 3.1.3.-). Catalysed by 5'-nucleotidase: KQ248_03710; 5'/3'-nucleotidase: surE (KQ248_11580), surE (KQ248_19580); GMP/IMP 5'-nucleotidase: yrfG (KQ248_05700).
Step 3: From the substrate of step 1: AMP => Adenosine. AMP + H2O <=> Adenosine + Orthophosphate (R00183, EC 3.1.3.5). Catalysed by 5'-nucleotidase: KQ248_03710; 5'/3'-nucleotidase: surE.
Step 4: Adenosine => Inosine. Adenosine + H2O <=> Inosine + Ammonia (R01560, EC 3.5.4.4). Catalysed by purine-nucleoside/S-methyl-5'-thioadenosine phosphorylase / adenosine deaminase: pgeF (KQ248_09030).
Step 5: Inosine <=> Hypoxanthine. Inosine + Orthophosphate <=> Hypoxanthine + alpha-D-Ribose 1-phosphate (R01863, EC 2.4.2.1). Catalysed by purine-nucleoside/S-methyl-5'-thioadenosine phosphorylase / adenosine deaminase: pgeF; purine/pyrimidine-nucleoside phosphorylase: KQ248_17200.
Step 6: Hypoxanthine => Xanthine. Hypoxanthine + NAD+ + H2O <=> Xanthine + NADH + H+ (R01768, EC 1.17.1.4). Catalysed by xanthine dehydrogenase YagR molybdenum-binding subunit: KQ248_00485; xanthine dehydrogenase YagS FAD-binding subunit: KQ248_00490; xanthine dehydrogenase small subunit: xdhA (KQ248_10705); xanthine dehydrogenase large subunit: xdhB (KQ248_10700); xanthine dehydrogenase YagT iron-sulfur-binding subunit: KQ248_00495.
Step 7: Xanthine => Urate. Xanthine + NAD+ + H2O <=> Urate + NADH + H+ (R02103, EC 1.17.1.4). Catalysed by xanthine dehydrogenase YagR molybdenum-binding subunit: KQ248_00485; xanthine dehydrogenase YagS FAD-binding subunit: KQ248_00490; xanthine dehydrogenase small subunit: xdhA; xanthine dehydrogenase large subunit: xdhB; xanthine dehydrogenase YagT iron-sulfur-binding subunit: KQ248_00495.

## Adenine ribonucleotide biosynthesis, IMP => ADP,ATP (module M00049, complete in this genome)
Step 1: IMP => N6-(1,2-Dicarboxyethyl)-AMP. GTP + IMP + L-Aspartate <=> GDP + Orthophosphate + N6-(1,2-Dicarboxyethyl)-AMP (R01135, EC 6.3.4.4). Catalysed by adenylosuccinate synthase: KQ248_08925.
Step 2: N6-(1,2-Dicarboxyethyl)-AMP => AMP. N6-(1,2-Dicarboxyethyl)-AMP <=> Fumarate + AMP (R01083, EC 4.3.2.2). Catalysed by adenylosuccinate lyase: purB (KQ248_14155).
Step 3: AMP <=> ADP. ATP + AMP <=> 2 ADP (R00127, EC 2.7.4.3). Catalysed by adenylate kinase: adk (KQ248_11630).
Step 4: ADP <=> ATP. ATP + NDP <=> ADP + Nucleoside triphosphate (R00331, EC 2.7.4.6). Catalysed by nucleoside-diphosphate kinase: ndk.

## Guanine ribonucleotide degradation, GMP => Urate (module M00959, complete in this genome)
Step 1: GMP => Guanosine. GMP + H2O <=> Guanosine + Orthophosphate (R01227, EC 3.1.3.5, 3.1.3.-). Catalysed by 5'-nucleotidase: KQ248_03710; 5'/3'-nucleotidase: surE; GMP/IMP 5'-nucleotidase: yrfG.
Step 2: Guanosine <=> Guanine. Guanosine + Orthophosphate <=> Guanine + alpha-D-Ribose 1-phosphate (R02147, EC 2.4.2.1). Catalysed by purine-nucleoside/S-methyl-5'-thioadenosine phosphorylase / adenosine deaminase: pgeF; purine/pyrimidine-nucleoside phosphorylase: KQ248_17200.
Step 3: Guanine => Xanthine. Guanine + H2O <=> Xanthine + Ammonia (R01676, EC 3.5.4.3). Catalysed by guanine deaminase: guaD (KQ248_10690).
Step 4: Xanthine => Urate. Reaction R02103 (KQ248_00485, KQ248_00490, xdhA, xdhB, KQ248_00495), as in step 7 of module M00958.

## Further reactions
* AMP => Adenine. AMP + H2O <=> Adenine + D-Ribose 5-phosphate (R00182, EC 3.2.2.4). Catalysed by AMP nucleosidase: amn (KQ248_07855); pyrimidine/purine-5'-nucleotide nucleosidase: ppnN (KQ248_03405).
* Adenine <=> AMP. AMP + Diphosphate <=> Adenine + 5-Phospho-alpha-D-ribose 1-diphosphate (R00190, EC 2.4.2.7). Catalysed by adenine phosphoribosyltransferase: KQ248_16815.
* Adenine => Hypoxanthine. Adenine + H2O <=> Hypoxanthine + Ammonia (R01244, EC 3.5.4.2). Catalysed by adenine deaminase: KQ248_09195.
* Hypoxanthine => IMP. IMP + Diphosphate <=> Hypoxanthine + 5-Phospho-alpha-D-ribose 1-diphosphate (R01132, EC 2.4.2.8). Catalysed by hypoxanthine phosphoribosyltransferase: KQ248_10380.
* GDP => GMP. GDP + H2O <=> GMP + Orthophosphate (R00328, EC 3.6.1.6). Catalysed by soluble calcium-activated nucleotidase 1: KQ248_14365.
* dGTP => Deoxyguanosine. dGTP + H2O <=> Deoxyguanosine + Triphosphate (R01856, EC 3.1.5.1). Catalysed by dGTPase: KQ248_13515, dgt (KQ248_19475).
* dGMP => Deoxyguanosine. dGMP + H2O <=> Deoxyguanosine + Orthophosphate (R01968, EC 3.1.3.5). Catalysed by 5'-nucleotidase: KQ248_03710; 5'/3'-nucleotidase: surE.
* Guanine => GMP. GMP + Diphosphate <=> Guanine + 5-Phospho-alpha-D-ribose 1-diphosphate (R01229, EC 2.4.2.22, 2.4.2.8). Catalysed by hypoxanthine phosphoribosyltransferase: KQ248_10380; xanthine phosphoribosyltransferase: KQ248_01750.
* dGMP <=> dGDP. ATP + dGMP <=> ADP + dGDP (R02090, EC 2.7.4.8). Catalysed by guanylate kinase: gmk.
* CMP => Cytosine. CMP + H2O <=> Cytosine + D-Ribose 5-phosphate (R00510, EC 3.2.2.10). Catalysed by pyrimidine/purine-5'-nucleotide nucleosidase: ppnN.
* Cytosine => Uracil. Cytosine + H2O <=> Uracil + Ammonia (R00974, EC 3.5.4.1). Catalysed by cytosine/creatinine deaminase: codA (KQ248_05000); cytosine/creatinine deaminase: KQ248_17435.
* Uracil => UMP. UMP + Diphosphate <=> Uracil + 5-Phospho-alpha-D-ribose 1-diphosphate (R00966, EC 2.4.2.9). Catalysed by uracil phosphoribosyltransferase: upp (KQ248_10375); pyrimidine operon attenuation protein / uracil phosphoribosyltransferase: pyrR (KQ248_06585).
* UMP => Uridine. UMP + H2O <=> Uridine + Orthophosphate (R00963, EC 3.1.3.5). Catalysed by 5'-nucleotidase: KQ248_03710; 5'/3'-nucleotidase: surE.
* UMP => Uracil. UMP + H2O <=> Uracil + D-Ribose 5-phosphate (R12955, EC 3.2.2.10). Catalysed by pyrimidine/purine-5'-nucleotide nucleosidase: ppnN.
* Uridine <=> Uracil. Uridine + Orthophosphate <=> Uracil + alpha-D-Ribose 1-phosphate (R01876, EC 2.4.2.2). Catalysed by purine/pyrimidine-nucleoside phosphorylase: KQ248_17200.
* CMP => Cytidine. CMP + H2O <=> Cytidine + Orthophosphate (R00511, EC 3.1.3.5). Catalysed by 5'-nucleotidase: KQ248_03710; 5'/3'-nucleotidase: surE.
* CMP <=> CDP. ATP + CMP <=> ADP + CDP (R00512, EC 2.7.4.25). Catalysed by CMP/dCMP kinase: cmk (KQ248_16990).
* Cytidine <=> Cytosine. Cytidine + Orthophosphate <=> Cytosine + alpha-D-Ribose 1-phosphate (R02296, EC 2.4.2.2). Catalysed by purine/pyrimidine-nucleoside phosphorylase: KQ248_17200.
* dUMP => dUDP. ATP + dUMP <=> ADP + dUDP (R02098, EC 2.7.4.9). Catalysed by dTMP kinase: tmk.
* dUMP => Deoxyuridine. dUMP + H2O <=> Deoxyuridine + Orthophosphate (R02102, EC 3.1.3.5). Catalysed by 5'-nucleotidase: KQ248_03710; 5'/3'-nucleotidase: surE.
* dCMP => Deoxycytidine. dCMP + H2O <=> Deoxycytidine + Orthophosphate (R01664, EC 3.1.3.5). Catalysed by 5'-nucleotidase: KQ248_03710; 5'/3'-nucleotidase: surE.
* dCMP <=> dCDP. ATP + dCMP <=> ADP + dCDP (R01665, EC 2.7.4.25). Catalysed by CMP/dCMP kinase: cmk.
* dCTP => dUTP. dCTP + H2O <=> dUTP + Ammonia (R02325, EC 3.5.4.13). Catalysed by dCTP deaminase: dcd (KQ248_20470).
* dTMP => Thymidine. dTMP + H2O <=> Thymidine + Orthophosphate (R01569, EC 3.1.3.5). Catalysed by 5'-nucleotidase: KQ248_03710; 5'/3'-nucleotidase: surE.
* dTMP => Thymine. dTMP + H2O <=> Thymine + 2-Deoxy-D-ribose 1-phosphate (R12956, EC 3.2.2.10). Catalysed by pyrimidine/purine-5'-nucleotide nucleosidase: ppnN.
* Thymidine <=> Thymine. Thymidine + Orthophosphate <=> Thymine + 2-Deoxy-D-ribose 1-phosphate (R01570, EC 2.4.2.2). Catalysed by purine/pyrimidine-nucleoside phosphorylase: KQ248_17200.
* dTTP => dTMP. dTTP + H2O <=> dTMP + Diphosphate (R11323, EC 3.6.1.9, 3.6.1.-). Catalysed by nucleoside triphosphate diphosphatase: mazG (KQ248_12060); nucleoside triphosphate pyrophosphatase: KQ248_09585.
* Adenosine <=> Adenine. Adenosine + Orthophosphate <=> Adenine + alpha-D-Ribose 1-phosphate (R01561, EC 2.4.2.1). Catalysed by purine-nucleoside/S-methyl-5'-thioadenosine phosphorylase / adenosine deaminase: pgeF; purine/pyrimidine-nucleoside phosphorylase: KQ248_17200.
* Xanthine => Xanthosine 5'-phosphate. Xanthosine 5'-phosphate + Diphosphate <=> Xanthine + 5-Phospho-alpha-D-ribose 1-diphosphate (R02142, EC 2.4.2.22, 2.4.2.8). Catalysed by hypoxanthine phosphoribosyltransferase: KQ248_10380; xanthine phosphoribosyltransferase: KQ248_01750.
* Xanthosine 5'-phosphate => Xanthosine. Xanthosine 5'-phosphate + H2O <=> Xanthosine + Orthophosphate (R02719, EC 3.1.3.5). Catalysed by 5'-nucleotidase: KQ248_03710; 5'/3'-nucleotidase: surE.
* Xanthosine <=> Xanthine. Xanthosine + Orthophosphate <=> Xanthine + alpha-D-Ribose 1-phosphate (R02297, EC 2.4.2.1). Catalysed by purine/pyrimidine-nucleoside phosphorylase: KQ248_17200.
* ATP => AMP. ATP + H2O <=> AMP + Diphosphate (R00087, EC 3.6.1.9). Catalysed by nucleoside triphosphate diphosphatase: mazG.
* ATP => dATP. ATP + Formate <=> dATP + CO2 + H2O (R11634, EC 1.1.98.6). Catalysed by ribonucleoside-triphosphate reductase (formate): KQ248_22030.
* GTP => GMP. GTP + H2O <=> GMP + Diphosphate (R00426, EC 3.6.1.9). Catalysed by nucleoside triphosphate diphosphatase: mazG.
* GTP => dGTP. GTP + Formate <=> dGTP + CO2 + H2O (R11633, EC 1.1.98.6). Catalysed by ribonucleoside-triphosphate reductase (formate): KQ248_22030.
* UTP => UMP. UTP + H2O <=> UMP + Diphosphate (R00662, EC 3.6.1.9, 3.6.1.-). Catalysed by nucleoside triphosphate diphosphatase: mazG; nucleoside triphosphate pyrophosphatase: KQ248_09585; UTP pyrophosphatase: KQ248_03440.
* UTP => dUTP. UTP + Formate <=> dUTP + CO2 + H2O (R11635, EC 1.1.98.6). Catalysed by ribonucleoside-triphosphate reductase (formate): KQ248_22030.
* CTP => CMP. CTP + H2O <=> CMP + Diphosphate (R00515, EC 3.6.1.9, 3.6.1.-). Catalysed by nucleoside triphosphate diphosphatase: mazG; nucleoside triphosphate pyrophosphatase: KQ248_09585.
* CTP => dCTP. CTP + Formate <=> dCTP + CO2 + H2O (R11636, EC 1.1.98.6). Catalysed by ribonucleoside-triphosphate reductase (formate): KQ248_22030.
* XTP => Xanthosine 5'-phosphate. XTP + H2O <=> Xanthosine 5'-phosphate + Diphosphate (R02720, EC 3.6.1.66). Catalysed by XTP/dITP diphosphohydrolase: rdgB (KQ248_06510), KQ248_19525.
* dIDP <=> dITP. ATP + dIDP <=> ADP + dITP (R03530, EC 2.7.4.6). Catalysed by nucleoside-diphosphate kinase: ndk.
* dITP => 2'-Deoxyinosine 5'-phosphate. dITP + H2O <=> 2'-Deoxyinosine 5'-phosphate + Diphosphate (R03531, EC 3.6.1.66). Catalysed by XTP/dITP diphosphohydrolase: rdgB, KQ248_19525.
* 2'-Deoxyinosine 5'-phosphate => Deoxyinosine. 2'-Deoxyinosine 5'-phosphate + H2O <=> Deoxyinosine + Orthophosphate (R12958, EC 3.1.3.5). Catalysed by 5'-nucleotidase: KQ248_03710; 5'/3'-nucleotidase: surE.
* IDP <=> ITP. ATP + IDP <=> ADP + ITP (R00722, EC 2.7.4.6). Catalysed by nucleoside-diphosphate kinase: ndk.
* IDP => IMP. IDP + H2O <=> IMP + Orthophosphate (R00961, EC 3.6.1.6). Catalysed by soluble calcium-activated nucleotidase 1: KQ248_14365.
* dAMP <=> dADP. ATP + dAMP <=> ADP + dADP (R01547, EC 2.7.4.3). Catalysed by adenylate kinase: adk.
* dAMP => Deoxyadenosine. dAMP + H2O <=> Deoxyadenosine + Orthophosphate (R02088, EC 3.1.3.5). Catalysed by 5'-nucleotidase: KQ248_03710; 5'/3'-nucleotidase: surE.

## Modules complete in this genome
* Adenine ribonucleotide biosynthesis, IMP => ADP,ATP (M00049)
* Guanine ribonucleotide biosynthesis, IMP => GDP,GTP (M00050)
* Pyrimidine ribonucleotide biosynthesis, UMP => UDP/UTP,CDP/CTP (M00052)
* Deoxyribonucleotide biosynthesis, ADP/GDP/CDP/UDP => dATP/dGTP/dCTP/dUTP (M00053)
* Pyrimidine deoxyribonucleotide biosynthesis, UDP => dTTP (M00938)
* Guanine ribonucleotide degradation, GMP => Urate (M00959)
* Adenine ribonucleotide degradation, AMP => Urate (M00958)
